One subsystem of AGORA2 Salmonella enterica subsp enterica serovar Agona str 20 H 06, a genome-scale metabolic model of Salmonella enterica subsp enterica serovar Agona str 20 H 06, version 2.01: 20 reactions and 29 genes.

- 3,4-Dihydroxymandelaldehyde + H+ + NADH <=> 3,4-Dihydroxyphenylethyleneglycol + NAD+ in the cytosol. 3, 4-Dihydroxyphenylethyleneglycol:NAD+ Oxidoreductase (EC 1.1.1.1), encoded by WP_000152567.1 or WP_000864936.1 or SA20_RS17340 or SA20_RS13295 or SA20_RS16425.
- 3-Hydroxyphenylacetate + H+ + NADH + O2 => (3,4-dihydroxyphenyl)acetate + H2O + NAD+ in the cytosol. 3-Hydroxyphenylacetate,NADH:oxygen oxidoreductase (3-hydroxylating) (EC 1.14.13.3), encoded by SA20_RS21400.
- (3,4-dihydroxyphenyl)acetate + O2 => 5-Carboxymethyl-2-hydroxymuconate semialdehyde + H+ in the cytosol. 3,4-dihydroxyphenylacetate 2,3-dioxygenase (EC 1.13.11.15), encoded by (SA20_RS21420 or WP_000516978.1) or (WP_000516978.1 or SA20_RS21420).
- 5-Carboxymethyl-2-hydroxymuconate semialdehyde + H2O + NAD+ => 5-Carboxymethyl-2-hydroxymuconate + 2 H+ + NADH in the cytosol. 4 carboxy 2 hydroxymuconate 6 semialdehyde dehydrogenase (EC 1.1.1.312), encoded by WP_000723524.1 or SA20_RS21415.
- 5-Carboxymethyl-2-hydroxymuconate <=> 5-Carboxy-2-oxohept-3-enedioate in the cytosol. 5 carboxymethyl 2 hydroxymuconate delta isomerase (EC 5.3.3.10), encoded by SA20_RS21425.
- 5-Carboxy-2-oxohept-3-enedioate + H+ => 2-Hydroxyhepta-2-4-dienedioate + CO2 in the cytosol. 5 carboxy 2 oxohept 3 enedioate decarboxylation (EC 4.1.1.68), encoded by SA20_RS21410.
- 2-Hydroxyhepta-2-4-dienedioate <=> 2-Oxohept-3-ene-1,7-dioate in the cytosol. 2-hydroxyhepta-2,4-diene-1,7-dioate isomerase (EC 4.1.1.68), encoded by SA20_RS21410 or WP_000679210.1.
- 2-Oxohept-3-ene-1,7-dioate + H2O => 2,4-Dihydroxyhept-2-enedioate in the cytosol. 2-oxo-hept-3-ene-1,7-dioate hydratase (EC 4.2.1.-), encoded by WP_000884794.1 or SA20_RS21430.
- 2,4-Dihydroxyhept-2-enedioate => Pyruvate + Succinic semialdehyde in the cytosol. 2,4-dihydroxyhept-2-ene-1,7-dioic acid aldolase (EC 4.1.2.52), encoded by SA20_RS21435.
- 2,5-dihydroxybenzoate + O2 <=> H+ + Maleylpyruvate in the cytosol. Gentisate:oxygen 1,2-oxidoreductase (decyclizing), encoded by SA20_RS26870 or WP_001289857.1.
- Maleylpyruvate <=> 3-Fumarylpyruvate in the cytosol. 3-Maleylpyruvate cis-trans-isomerase, encoded by WP_000861341.1 or WP_000969432.1.
- L-Arogenate + NAD+ <=> CO2 + NADH + L-tyrosine in the cytosol. Arogenate dehydrogenase (NAD+) (EC 1.3.1.43), encoded by 1265614.3.203_10_23.peg.
- S-Adenosyl-L-methionine + NADPH + L-tyrosine <=> 5-Deoxyadenosine + H+ + Iminoglycine + L-methionine + NADP+ + p-Cresol in the cytosol. 2-iminoacetate synthase, encoded by 1265614.3.4823.peg.
- 2-Oxoglutarate + L-tyrosine <=> 3-(4-hydroxyphenyl)pyruvate + L-glutamate in the cytosol. Tyrosine Transaminase (EC 2.6.1.1, 2.6.1.5, 2.6.1.57, 2.6.1.9), encoded by 1265614.3.2486_16.peg or 1265614.3.3063_21.peg or 1265614.3.3283_20.peg.
- 2 3-(4-hydroxyphenyl)pyruvate + O2 => 2 4-hydroxyphenylacetate + 2 CO2 in the cytosol. 4-Hydroxyphenylpyruvate:oxygen oxidoreductase (decarboxylating), encoded by WP_000815324.1.
- 4-hydroxyphenylacetate + H+ + NADH + O2 => (3,4-dihydroxyphenyl)acetate + H2O + NAD+ in the cytosol. 4-hydroxyphenylacetate,nadh[c]:oxygen oxidoreductase (3-hydroxylating) (EC 1.14.13.3), encoded by SA20_RS21400.
- NAD+ + Prephenate => 3-(4-hydroxyphenyl)pyruvate + CO2 + NADH in the cytosol. prephenate dehydrogenase (EC 1.3.1.12), encoded by 1265614.3.203_10_23.peg.
- NADP+ + Prephenate => 3-(4-hydroxyphenyl)pyruvate + CO2 + NADPH in the cytosol. PrephenateNADP+ oxidoreductase(decarboxylating) (EC 1.3.1.13), encoded by SA20_RS08340.
- ATP + H+ + Protein tyrosine <=> Protein Tyrosine Phosphate + ADP in the cytosol. ATP:[protein]-L-tyrosine O-phosphotransferase (receptor-type), encoded by WP_001145339.1.
- S-Adenosyl-L-methionine + Tyramine => N-methyltyraminium + S-Adenosyl-L-homocysteine + H+ in the cytosol. Catechol O-Methyltransferase (EC 2.1.1.6), encoded by SA20_RS21895.

Subsystem: Tyrosine metabolism